Pyruvate metabolism in Klebsiella pneumoniae VAKPC270
Subsystem of AGORA2 Klebsiella pneumoniae VAKPC270, a genome-scale metabolic model of Klebsiella pneumoniae VAKPC270, version 2.01. It holds 38 reactions and 90 genes.
Reactions are grouped by the subsystem they have in other AGORA2 strains.

1. S-(2-Hydroxyacyl)glutathione hydrolase
   H2O + S-(2-Hydroxyacyl)glutathione <=> 2-Hydroxy carboxylate + Reduced glutathione  (cytoplasm)
   Genes: WP_002916589.1

2. Lactoylglutathione Lyase, EC 4.4.1.5
   Reduced glutathione + methylglyoxal => (R)-S-lactoylglutathionate(1-)  (cytoplasm)
   Genes: HK42_RS14620 or WP_002907764.1
   Rhea 19072; KEGG R02530; MetaNetX MNXR100355

3. Hydroxyacylglutathione Hydrolase, EC 3.1.2.6
   H2O + (R)-S-lactoylglutathionate(1-) => Reduced glutathione + H+ + D-lactate  (cytoplasm)
   Genes: WP_004152035.1 or HK42_RS19830 or WP_002916589.1
   Rhea 25248; KEGG R01736; MetaNetX MNXR100353

4. D-Lactate dehydrogenase irreversible, EC 1.1.2.4, 1.1.2.5
   2 Ferricytochrome c + D-lactate => 2 Ferrocytochrome C + 2 H+ + Pyruvate  (cytoplasm)
   Genes: HK42_RS06005 or HK42_RS15830 or WP_002912827.1
   MetaNetX MNXR68632

5. 2-aceto-2-hydroxybutanoate synthase, EC 2.2.1.6
   2-Oxobutanoate + H+ + Pyruvate => (S)-2-Aceto-2-hydroxybutanoate + CO2  (cytoplasm)
   Genes: WP_004151180.1 or WP_002915043.1
   MetaNetX MNXR76182

6. acetylenedicarboxylate carboxy-lyase (pyruvate-forming)
   Acetylenedicarboxylate + H2O + H+ <=> CO2 + Pyruvate  (cytoplasm)
   Genes: WP_002915869.1

7. 4-hydroxy-2-oxohexanoate pyruvate-lyase (propanal-forming)
   Propanal + Pyruvate <=> 4-Hydroxy-2-oxohexanoate  (cytoplasm)
   Genes: WP_004151836.1 or HK42_RS25425

8. D-Lactate Dehydrogenase, EC 1.1.1.28
   D-lactate + NAD+ <=> H+ + NADH + Pyruvate  (cytoplasm)
   Genes: HK42_RS15830 or HK42_RS06005 or WP_002912827.1 or WP_002912827.1 or HK42_RS06005 or HK42_RS15830
   Rhea 16372; KEGG R00704; MetaNetX MNXR101037

9. pyruvate formate lyase, EC 2.3.1.54
   CoA + Pyruvate => Acetyl-CoA + Formate  (cytoplasm)
   Genes: HK42_RS04665 or HK42_RS20800 or HK42_RS00190 or HK42_RS00865 or HK42_RS00870 or HK42_RS04670
   MetaNetX MNXR4175

10. acetaldehyde dehydrogenase (acetylating), EC 1.2.1.10
   Acetaldehyde + CoA + NAD+ <=> Acetyl-CoA + H+ + NADH  (cytoplasm)
   Genes: HK42_RS01445 or HK42_RS07770 or WP_002908597.1
   MetaNetX MNXR353

11. Acetyl-CoA:carbon-dioxide ligase (ADP-forming), EC 6.4.1.2
   Acetyl-CoA + Carboxybiotin-carboxyl-carrier protein => Holocarboxylase (biotin covalent bound to Lys residue of apoC) + Malonyl-CoA  (cytoplasm)
   Genes: HK42_RS07255 and HK42_RS18775
   MetaNetX MNXR48676

12. Pyruvate-flavodoxin oxidoreductase (EC 1.2.7.-), EC 1.2.7.1
   Acetyl-CoA + CO2 + Reduced ferredoxin <=> CoA + Oxidized ferredoxin + H+ + Pyruvate  (cytoplasm)
   Genes: HK42_RS15820
   MetaNetX MNXR84837

13. pyruvate oxidase, EC 1.2.2.2
   H2O + Pyruvate + Ubiquinone-8 => Acetate + CO2 + Ubiquinol-8  (cytoplasm)
   Genes: HK42_RS12905
   MetaNetX MNXR55841

14. acetate kinase, EC 2.7.2.1
   Acetate + ATP <=> Acetyl phosphate + ADP  (cytoplasm)
   Genes: HK42_RS18880 or HK42_RS20795 or WP_002913195.1 or HK42_RS20795 or WP_002915859.1
   MetaNetX MNXR390

15. acylphosphatase (2), EC 3.6.1.7
   Acetyl phosphate + H2O => Acetate + H+ + phosphate  (cytoplasm)
   Genes: HK42_RS20955
   MetaNetX MNXR461

16. phosphotransacetylase, EC 2.3.1.8
   Acetyl-CoA + phosphate <=> Acetyl phosphate + CoA  (cytoplasm)
   Genes: HK42_RS18875 or WP_002913196.1 or WP_002913722.1
   MetaNetX MNXR4502

17. pyruvate decarboxylase, EC 4.1.1.1
   H+ + Pyruvate => Acetaldehyde + CO2  (cytoplasm)
   Genes: HK42_RS18600 or HK42_RS18600
   MetaNetX MNXR4550

18. pyruvate oxidase, EC 1.2.3.3
   H+ + O2 + phosphate + Pyruvate => Acetyl phosphate + CO2 + Hydrogen peroxide  (cytoplasm)
   Genes: WP_002896406.1
   MetaNetX MNXR4372

19. Formate-hydrogen lyase, EC 1.2.1.2, 1.12.1.2
   Formate + H+ => CO2 + Hydrogen  (cytoplasm)
   MetaNetX MNXR68996

20. D-lactate dehydrogenase, EC 1.1.2.4
   D-lactate + Ubiquinone-8 => Pyruvate + Ubiquinol-8  (cytoplasm)
   Genes: WP_002912827.1 or HK42_RS15830 or HK42_RS06005
   MetaNetX MNXR69308

21. L-Citramalyl-CoA hydro-lyase
   (3S)-citramalyl-CoA(5-) <=> H2O + itaconyl-CoA(5-)  (cytoplasm)
   Genes: HK42_RS24185

22. aldehyde dehydrogenase (aminoacetaldehyde, nad[c]), EC 1.2.1.3
   Aminoacetaldehyde + H2O + NAD+ <=> Glycine + 2 H+ + NADH  (cytoplasm)
   Genes: HK42_RS21840 or WP_004151568.1 or WP_004150814.1 or WP_004152003.1 or WP_004151779.1 or WP_004151810.1 or WP_004151035.1 or HK42_RS25900 or WP_002915818.1 or HK42_RS20010 or WP_002901243.1
   MetaNetX MNXR27865

23. acetoin dehydrogenase, EC 1.1.1.5
   (R)-Acetoin + NAD+ => Diacetyl + H+ + NADH  (cytoplasm)
   Genes: HK42_RS14950
   MetaNetX MNXR15024

24. (R)-Acetoin racemase
   (R)-Acetoin <=> (S)-Acetoin  (cytoplasm)
   Genes: HK42_RS21200 or HK42_RS08340 or WP_002920259.1 or HK42_RS04875

25. 2-Oxogluterate synthase, EC 1.2.4.2, 1.8.1.4, 2.3.1.61
   CO2 + NADH + Succinyl-CoA => 2-Oxoglutarate + CoA + NAD+  (cytoplasm)
   Genes: HK42_RS13340 or HK42_RS13345 or WP_004151782.1
   MetaNetX MNXR595

26. alcohol dehydrogenase (glycerol), EC 1.1.1.1
   D-Glyceraldehyde + H+ + NADH <=> Glycerol + NAD+  (cytoplasm)
   Genes: WP_002901714.1 or WP_002886990.1 or WP_004151585.1 or HK42_RS02930 or HK42_RS07770 or WP_002901258.1 or HK42_RS19920 or HK42_RS17350 or HK42_RS10250 or WP_004151427.1 or WP_004151164.1 or HK42_RS16540 or WP_002904422.1 or HK42_RS0127275
   MetaNetX MNXR68334

27. alcohol dehydrogenase Propanal
   H+ + NADH + Propanal <=> NAD+ + 1-Propanol  (cytoplasm)
   Genes: HK42_RS01925 or WP_004150927.1

28. Dihydroxyacetone phosphotransferase, EC 2.7.1.121
   glycerone + Phosphoenolpyruvate => Dihydroxyacetone phosphate + Pyruvate  (cytoplasm)
   Genes: HK42_RS01885 or HK42_RS01885 or HK42_RS01885 or HK42_RS01890 or HK42_RS01885 or HK42_RS01895
   MetaNetX MNXR1539

29. Methylglyoxal Synthase, EC 4.2.3.3
   Dihydroxyacetone phosphate => methylglyoxal + phosphate  (cytoplasm)
   Genes: HK42_RS20985 or WP_002898432.1
   Rhea 17940; KEGG R01016; MetaNetX MNXR101551

30. 2-Hydroxyethylenedicarboxylate hydro-lyase
   enol-Oxaloacetate <=> Acetylenedicarboxylate + H2O  (cytoplasm)
   Genes: WP_002915869.1

31. Lactaldehyde Dehydrogenase, EC 1.2.1.22
   H2O + (S)-lactaldehyde + NAD+ => 2 H+ + L-lactate + NADH  (cytoplasm)
   Genes: HK42_RS14265 or HK42_RS16050
   Rhea 14280; KEGG R01446; MetaNetX MNXR101018

32. S lactate acetaldehyde lyase formate forming
   L-lactate => Acetaldehyde + Formate  (cytoplasm)
   Genes: HK42_RS08330 or HK42_RS09145

33. L-Lactate dehydrogenase, irreversible
   2 Ferricytochrome c + L-lactate => 2 Ferrocytochrome C + 2 H+ + Pyruvate  (cytoplasm)
   Genes: HK42_RS02540 or WP_002904491.1 or HK42_RS10230 or HK42_RS25275

34. L-Lactate dehydrogenase (ubiquinone), EC 1.1.2.3
   L-lactate + Ubiquinone-8 => Pyruvate + Ubiquinol-8  (cytoplasm)
   Genes: HK42_RS10230 or HK42_RS25275 or HK42_RS02540 or WP_002904491.1
   MetaNetX MNXR55668

35. L-Lactate dehydrogenase (menaquinone), EC 1.1.2.3
   L-lactate + Menaquinone 8 => Menaquinol 8 + Pyruvate  (cytoplasm)
   Genes: HK42_RS10230 or HK42_RS25275 or WP_002904491.1 or HK42_RS02540
   MetaNetX MNXR69304

36. Lactaldehyde reductase (glycolaldehyde)
   glycolaldehyde + H+ + NADH <=> 1,2-Ethanediol + NAD+  (cytoplasm)
   Genes: HK42_RS11745 or WP_002882871.1 or WP_004151075.1
   MetaNetX MNXR14888

37. Malic Enzyme (NADP), EC 1.1.1.40
   L-malate + NADP+ => CO2 + NADPH + Pyruvate  (cytoplasm)
   Genes: HK42_RS01405
   Rhea 18256; KEGG R00216; MetaNetX MNXR101443

38. phosphoenolpyruvate carboxylase, EC 4.1.1.31
   CO2 + H2O + Phosphoenolpyruvate => H+ + Oxaloacetate + phosphate  (cytoplasm)
   Genes: HK42_RS14450 or WP_004151857.1

Genes: WP_002916589.1, HK42_RS24185, HK42_RS21840, WP_004151568.1, WP_004150814.1, WP_004152003.1, WP_004151779.1, WP_004151810.1, WP_004151035.1, HK42_RS25900, WP_002915818.1, HK42_RS20010, WP_002901243.1, HK42_RS01445, HK42_RS07770, WP_002908597.1, HK42_RS07255, HK42_RS18775, WP_004151180.1, WP_002915043.1, HK42_RS18880, HK42_RS20795, WP_002913195.1, WP_002915859.1, HK42_RS14950, WP_002915869.1, HK42_RS21200, HK42_RS08340, WP_002920259.1, HK42_RS04875, HK42_RS20955, HK42_RS13340, HK42_RS13345, WP_004151782.1, WP_002901714.1, WP_002886990.1, WP_004151585.1, HK42_RS02930, WP_002901258.1, HK42_RS19920, HK42_RS17350, HK42_RS10250, WP_004151427.1, WP_004151164.1, HK42_RS16540, WP_002904422.1, HK42_RS0127275, HK42_RS01925, WP_004150927.1, HK42_RS01885, HK42_RS01890, HK42_RS01895, HK42_RS06005, HK42_RS15830, WP_002912827.1, WP_004152035.1, HK42_RS19830, WP_004151836.1, HK42_RS25425, HK42_RS08330, HK42_RS09145, HK42_RS14265, HK42_RS16050, HK42_RS11745, WP_002882871.1, WP_004151075.1, HK42_RS14620, WP_002907764.1, HK42_RS02540, WP_002904491.1, HK42_RS10230, HK42_RS25275, HK42_RS01405, HK42_RS20985, WP_002898432.1, HK42_RS04665, HK42_RS20800, HK42_RS00190, HK42_RS00865, HK42_RS00870, HK42_RS04670, HK42_RS15820, HK42_RS12905, HK42_RS14450, WP_004151857.1, HK42_RS18875, WP_002913196.1, WP_002913722.1, HK42_RS18600, WP_002896406.1